Reactions with no subsystem in an organism or community that the file does not name
Subsystem of 131 (SBRG/bigg_models), a genome-scale metabolic model of an organism or community that the file does not name. It holds 17 reactions and 15 genes.

reaction | equation | compartment | EC | gene rule | PMID
Ec_biomass_iJO1366_WT_53p95M | 0.004952 Calcium [cytosol] + 7e-06 Molybdate [cytosol] + 0.000335 NADPH [cytosol] + 7e-06 molybdopterin cytosine dinucleotide [cytosol] + 0.031798 phosphatidylethanolamine (dihexadecanoyl, n-C16:0) [periplasm] + 0.000223 Adenosylcobalamin [cytosol] + 0.000223 chorismate [cytosol] + 0.004952 Chloride [cytosol] + 0.000223 5-Methyltetrahydrofolate [cytosol] + 0.006388 Fe2+ [cytosol] + 3e-06 lipoate (protein bound) [cytosol] + 0.002944 cardiolipin (tetrahexadecanoyl, n-C16:0) [periplasm] + 0.000223 Reduced glutathione [cytosol] + 0.209684 L-Serine [cytosol] + 0.000673 three disacharide linked murein units (tetrapeptide crosslinked tetrapeptide (A2pm->D-ala) & tetrapeptide corsslinked tetrapeptide (A2pm->D-ala)) (middle of chain) [periplasm] + 0.214798 L-Proline [cytosol] + 0.000674 Cu2+ [cytosol] + 4.5e-05 NADH [cytosol] + 0.437778 L-Leucine [cytosol] + 9.8e-05 Succinyl-CoA [cytosol] + 0.000223 2-Demethylmenaquinol 8 [cytosol] + 0.129799 CTP [cytosol] + 0.024732 phosphatidylethanolamine (dihexadec-9enoyl, n-C16:1) [periplasm] + 0.411184 L-Valine [cytosol] + 0.255712 L-Glutamate [cytosol] + 0.234232 L-Asparagine [cytosol] + 48.7529 H2O [cytosol] + 0.000223 FAD [cytosol] + 0.154187 Glycogen [cytosol] + 0.000223 5,6,7,8-Tetrahydrofolate [cytosol] + 0.005381 two linked disacharide tetrapeptide murein units (uncrosslinked, middle of chain) [periplasm] + 0.000223 Riboflavin [cytosol] + 0.004439 Phosphatidylglycerol (dihexadec-9-enoyl, n-C16:1) [cytosol] + 0.000324 Zinc [cytosol] + 0.000605 two disacharide linked murein units, tripeptide crosslinked tetrapeptide (A2pm->D-ala) (middle of chain) [periplasm] + 0.012747 phosphatidylethanolamine (dioctadec-11-enoyl, n-C18:1) [periplasm] + 0.002288 Phosphatidylglycerol (dioctadec-11-enoyl, n-C18:1) [cytosol] + 0.000223 10-Formyltetrahydrofolate [cytosol] + 0.255712 L-Glutamine [cytosol] + 0.03327 Putrescine [cytosol] + 0.000248 [4Fe-4S] iron-sulfur cluster [cytosol] + 0.004126 Sulfate [cytosol] + 0.004892 Phosphatidylglycerol (dihexadecanoyl, n-C16:0) [periplasm] + 0.000223 Heme O [cytosol] + 0.180021 L-Phenylalanine [cytosol] + 0.025612 dCTP [cytosol] + 0.595297 Glycine [cytosol] + 0.009618 phosphatidylethanolamine (dihexadec-9enoyl, n-C16:1) [cytosol] + 0.025612 dGTP [cytosol] + 0.234232 L-Aspartate [cytosol] + 0.024805 dTTP [cytosol] + 0.008253 magnesium [cytosol] + 0.00118 cardiolipin (tetraoctadec-11-enoyl, n-C18:1) [periplasm] + 0.001961 Phosphatidylglycerol (dioctadec-11-enoyl, n-C18:1) [periplasm] + 0.000658 Mn2+ [cytosol] + 0.055234 L-Tryptophan [cytosol] + 0.000223 Protoheme [cytosol] + 0.005707 Phosphatidylglycerol (dihexadecanoyl, n-C16:0) [cytosol] + 5.5e-05 Undecaprenyl diphosphate [cytosol] + 0.133993 L-Tyrosine [cytosol] + 0.246506 L-Threonine [cytosol] + 0.000168 CoA [cytosol] + 2.5e-05 [2Fe-2S] iron-sulfur cluster [cytosol] + 0.005448 two disacharide linked murein units, tetrapeptide corsslinked tetrapeptide (A2pm->D-ala) (middle of chain) [periplasm] + 0.140101 UTP [cytosol] + 0.008151 core oligosaccharide lipid A [extracellular] + 0.006744 Spermidine [cytosol] + 0.024805 dATP [cytosol] + 0.282306 L-Isoleucine [cytosol] + 0.001345 two linked disacharide tripeptide murein units (uncrosslinked, middle of chain) [periplasm] + 2.4e-05 Co2+ [cytosol] + 0.000223 Enterochelin [cytosol] + 0.012379 Ammonium [cytosol] + 0.000223 Menaquinol 8 [cytosol] + 0.001787 NAD+ [cytosol] + 0.000223 Pyridoxal 5'-phosphate [cytosol] + 0.00229 cardiolipin (tetrahexadec-9-enoyl, n-C16:1) [periplasm] + 7e-06 molybdopterin guanine dinucleotide [cytosol] + 0.000223 Ubiquinol-8 [cytosol] + 0.012366 phosphatidylethanolamine (dihexadecanoyl, n-C16:0) [cytosol] + 0.000223 S-Adenosyl-L-methionine [cytosol] + 0.004957 phosphatidylethanolamine (dioctadec-11-enoyl, n-C18:1) [cytosol] + 0.28742 L-Arginine [cytosol] + 0.000223 5,10-Methylenetetrahydrofolate [cytosol] + 0.499149 L-Alanine [cytosol] + 2e-06 Biotin [cytosol] + 0.149336 L-Methionine [cytosol] + 0.000116 bis-molybdopterin guanine dinucleotide [cytosol] + 0.209121 GTP [cytosol] + 0.333448 L-Lysine [cytosol] + 0.088988 L-Cysteine [cytosol] + 0.092056 L-Histidine [cytosol] + 54.12 ATP [cytosol] + 0.18569 potassium [cytosol] + 3.1e-05 Malonyl-CoA [cytosol] + 0.000307 nickel [cytosol] + 0.000279 Acetyl-CoA [cytosol] + 0.000223 Siroheme [cytosol] + 0.003805 Phosphatidylglycerol (dihexadec-9-enoyl, n-C16:1) [periplasm] + 0.000112 NADP+ [cytosol] + 0.000223 Thiamine diphosphate [cytosol] + 0.007428 Fe3+ [cytosol] -> 53.95 ADP [cytosol] + 53.95 H+ [cytosol] + 0.749831 Diphosphate [cytosol] + 53.9459 Phosphate [cytosol] | several | - | - | -
Ec_biomass_iJO1366_core_53p95M | 0.005205 Calcium [cytosol] + 7e-06 Molybdate [cytosol] + 0.000223 5,6,7,8-Tetrahydrofolate [cytosol] + 0.045946 phosphatidylethanolamine (dihexadecanoyl, n-C16:0) [periplasm] + 0.005205 Chloride [cytosol] + 0.006715 Fe2+ [cytosol] + 0.215792 L-Serine [cytosol] + 0.221055 L-Proline [cytosol] + 0.000709 Cu2+ [cytosol] + 0.144104 UTP [cytosol] + 0.450531 L-Leucine [cytosol] + 0.133508 CTP [cytosol] + 0.02106 phosphatidylethanolamine (dihexadec-9enoyl, n-C16:1) [periplasm] + 0.423162 L-Valine [cytosol] + 0.26316 L-Glutamate [cytosol] + 0.241055 L-Asparagine [cytosol] + 48.6015 H2O [cytosol] + 0.000223 FAD [cytosol] + 0.290529 L-Isoleucine [cytosol] + 0.000223 Riboflavin [cytosol] + 0.000341 Zinc [cytosol] + 2.5e-05 Co2+ [cytosol] + 0.26316 L-Glutamine [cytosol] + 0.013894 two disacharide linked murein units, pentapeptide crosslinked tetrapeptide (A2pm->D-ala) (middle of chain) [periplasm] + 0.004338 Sulfate [cytosol] + 0.008675 magnesium [cytosol] + 0.185265 L-Phenylalanine [cytosol] + 0.027017 dCTP [cytosol] + 0.612638 Glycine [cytosol] + 0.054154 phosphatidylethanolamine (dihexadec-9enoyl, n-C16:1) [cytosol] + 0.027017 dGTP [cytosol] + 0.241055 L-Aspartate [cytosol] + 0.026166 dTTP [cytosol] + 0.000691 Mn2+ [cytosol] + 0.000223 Protoheme [cytosol] + 5.5e-05 Undecaprenyl diphosphate [cytosol] + 0.137896 L-Tyrosine [cytosol] + 0.000223 Pyridoxal 5'-phosphate [cytosol] + 0.000576 CoA [cytosol] + 2.6e-05 [2Fe-2S] iron-sulfur cluster [cytosol] + 0.000223 2-Octaprenyl-6-hydroxyphenol [cytosol] + 0.026166 dATP [cytosol] + 0.056843 L-Tryptophan [cytosol] + 0.013013 Ammonium [cytosol] + 0.001831 NAD+ [cytosol] + 0.000223 10-Formyltetrahydrofolate [cytosol] + 0.017868 phosphatidylethanolamine (dihexadecanoyl, n-C16:0) [cytosol] + 0.000223 S-Adenosyl-L-methionine [cytosol] + 0.295792 L-Arginine [cytosol] + 0.000223 5,10-Methylenetetrahydrofolate [cytosol] + 0.513689 L-Alanine [cytosol] + 2e-06 Biotin [cytosol] + 0.153686 L-Methionine [cytosol] + 0.000447 NADP+ [cytosol] + 0.000122 bis-molybdopterin guanine dinucleotide [cytosol] + 0.215096 GTP [cytosol] + 0.343161 L-Lysine [cytosol] + 0.09158 L-Cysteine [cytosol] + 0.094738 L-Histidine [cytosol] + 54.1248 ATP [cytosol] + 0.195193 potassium [cytosol] + 0.000323 nickel [cytosol] + 0.253687 L-Threonine [cytosol] + 0.000223 Siroheme [cytosol] + 0.019456 KDO(2)-lipid IV(A) [extracellular] + 0.00026 [4Fe-4S] iron-sulfur cluster [cytosol] + 0.000223 Thiamine diphosphate [cytosol] + 0.007808 Fe3+ [cytosol] -> 53.95 ADP [cytosol] + 53.95 H+ [cytosol] + 53.9457 Phosphate [cytosol] + 0.773903 Diphosphate [cytosol] | several | - | - | -
URFGTT | S-Adenosyl-L-methionine + 2-Octaprenyl-6-methoxy-1,4-benzoquinone -> S-Adenosyl-L-homocysteine + 2-Octaprenyl-3-methyl-6-methoxy-1,4-benzoquinone + H+ | cytosol | 2.1.1.163, 2.1.1.201 | EcE24377A_4354 | -
LPS heptose kinase II (LPS core synthesis) | heptosyl-phospho-heptosyl-heptosyl-kdo2-lipidA + ATP -> phospho-heptosyl-phospho-heptosyl-heptosyl-kdo2-lipidA + ADP + H+ | cytosol | - | EcE24377A_4128 | -
Glucosyltransferase II (LPS core synthesis) | galactosyl-glucosyl-inner core oligosaccharide lipid A + UDPglucose -> UDP + glucosyl-galactosyl-glucosyl-inner core oligosaccharide lipid A + H+ | cytosol | - | EcE24377A_4130 | -
Glucosyltransferase III (LPS core synthesis) | glucosyl-galactosyl-glucosyl-inner core oligosaccharide lipid A + UDPglucose -> UDP + glucosyl-glucosyl-galactosyl-glucosyl-inner core oligosaccharide lipid A + H+ | cytosol | - | EcE24377A_4127 | -
3-hydroxyisobutyryl-CoA hydrolase | (S)-3-Hydroxyisobutyryl-CoA + H2O -> 3-Hydroxy-2-methylpropanoate + CoA + H+ | cytosol | 3.1.2.4 | EcE24377A_4769 | -
FFSDr | H2O + Sucrose 6-phosphate -> D-Fructose + D-Glucose 6-phosphate | cytosol | - | (EcE24377A_2649) or (EcE24377A_3382) | -
Transport of (r)-3-hydroxybutanoate [extraorganism-cytosol](passive) | H+ [periplasm] + (R)-3-Hydroxybutanoate [periplasm] -> (R)-3-Hydroxybutanoate [cytosol] + H+ [cytosol] | several | - | EcE24377A_1666 | -
Raffinose hydrolyzing enzyme | Raffinose + H2O -> Melibiose + D-Fructose | cytosol | 3.2.1.26 | (EcE24377A_2649) or (EcE24377A_3382) | -
3-oxoacid CoA-transferase (Succinyl-CoA: acetoacetate) | Acetoacetate + Succinyl-CoA -> Acetoacetyl-CoA + Succinate | cytosol | 2.8.3.5 | (EcE24377A_1670) or (EcE24377A_1669) | -
UDP N acetylglucosamine 4 epimerase | UDP-N-acetyl-D-glucosamine -> UDP-N-acetyl-D-galactosamine | cytosol | 5.1.3.2, 5.1.3.7 | EcE24377A_2324 | -
(S)-Malate:(acceptor) oxidoreductase | FAD + L-Malate -> Oxaloacetate + FADH2 | cytosol | 1.1.5.4 | EcE24377A_2509 | -
S-adenosylmethione:2-demethylmenaquinone methyltransferase | S-Adenosyl-L-methionine + 2-Demethylmenaquinone 8 -> S-Adenosyl-L-homocysteine + Menaquinone 8 + H+ | cytosol | - | EcE24377A_4354 | -
Phenylpyruvate:oxygen oxidoreductase (hydroxylating,decarboxylating) | Phenylpyruvate + O2 -> 2 hydroxyphenylacetate + CO2 | cytosol | 1.13.11.27 | EcE24377A_4771 | -
Aldose reductase (acetol) | Acetol + H+ + NADPH -> (S)-Propane-1,2-diol + NADP+ | cytosol | - | EcE24377A_2293 | -
Cellobiose transport via PEP:Pyr PTS | Phosphoenolpyruvate [cytosol] + cellobiose [extracellular] -> Pyruvate [periplasm] + 6-Phospho-beta-D-glucosyl-(1,4)-D-glucose [cytosol] | several | - | EcE24377A_1739 | -